# Cysteine and methionine metabolism - Streptococcus pneumoniae R6 (avirulent serotype 2)
KEGG pathway spr00270
Organism: Streptococcus pneumoniae R6 (avirulent serotype 2) (Prokaryotes > Bacteria > Bacilli > Streptococcus)
Genes are placed on KEGG's reference pathway by orthology. The organism may not use every step.
Class: Metabolism > Amino acid metabolism

Cysteine and methionine are sulfur-containing amino acids. Cysteine is synthesized from serine through different pathways in different organism groups. In bacteria and plants, cysteine is converted from serine (via acetylserine) by transfer of hydrogen sulfide. In animals, methionine-derived homocysteine is used as sulfur source and its condensation product with serine (cystathionine) is converted to cysteine. Cysteine is metabolized to pyruvate in multiple routes. Methionine is an essential amino acid, which animals cannot synthesize. In bacteria and plants, methionine is synthesized from aspartate. S-Adenosylmethionine (SAM), synthesized from methionine and ATP, is a methyl group donor in many important transfer reactions including DNA methylation for regulation of gene expression. SAM may also be used to regenerate methionine in the methionine salvage pathway.

Methionine biosynthesis, aspartate => homoserine => methionine (module M00017, complete in this genome):
1) L-Aspartate => 4-Phospho-L-aspartate. ATP + L-Aspartate <=> ADP + 4-Phospho-L-aspartate (R00480, EC 2.7.2.4). Catalysed by aspartate kinase: lysC (spr0374).
2) 4-Phospho-L-aspartate => L-Aspartate 4-semialdehyde. L-Aspartate 4-semialdehyde + Orthophosphate + NADP+ <=> 4-Phospho-L-aspartate + NADPH + H+ (R02291, EC 1.2.1.11). Catalysed by aspartate-semialdehyde dehydrogenase: asd (spr0918).
3) L-Aspartate 4-semialdehyde <=> L-Homoserine. L-Homoserine + NAD+ <=> L-Aspartate 4-semialdehyde + NADH + H+ (R01773, EC 1.1.1.3). Catalysed by homoserine dehydrogenase: hom (spr1219). Alternatively: L-Homoserine + NADP+ <=> L-Aspartate 4-semialdehyde + NADPH + H+ (R01775, EC 1.1.1.3). Catalysed by homoserine dehydrogenase: hom.
4) L-Homoserine <=> O-Succinyl-L-homoserine. Succinyl-CoA + L-Homoserine <=> CoA + O-Succinyl-L-homoserine (R01777, EC 2.3.1.46). Catalysed by homoserine O-succinyltransferase/O-acetyltransferase: metA (spr1434).
5) O-Succinyl-L-homoserine => L-Cystathionine. O-Succinyl-L-homoserine + L-Cysteine <=> L-Cystathionine + Succinate (R03260, EC 2.5.1.48). Catalysed by cystathionine gamma-synthase: metB (spr1377).
6) From the product of step 3: L-Homoserine => O-Phospho-L-homoserine. ATP + L-Homoserine <=> ADP + O-Phospho-L-homoserine (R01771, EC 2.7.1.39). Catalysed by homoserine kinase: thrB (spr1218).
7) O-Phospho-L-homoserine => L-Cystathionine. Reaction R13363. No gene is listed for this step.
8) L-Cystathionine => L-Homocysteine. L-Cystathionine + H2O <=> L-Homocysteine + Ammonia + Pyruvate (R01286, EC 4.4.1.13). Catalysed by cysteine-S-conjugate beta-lyase: patB (spr1376).
9) L-Homocysteine => L-Methionine. 5-Methyltetrahydropteroyltri-L-glutamate + L-Homocysteine <=> Tetrahydropteroyltri-L-glutamate + L-Methionine (R04405, EC 2.1.1.14). Catalysed by 5-methyltetrahydropteroyltriglutamate--homocysteine methyltransferase: metE (spr0514).

Cysteine biosynthesis, serine => cysteine (module M00021, complete in this genome):
1) L-Serine <=> O-Acetyl-L-serine. L-Serine + Acetyl-CoA <=> O-Acetyl-L-serine + CoA (R00586, EC 2.3.1.30). Catalysed by serine O-acetyltransferase: cysE (spr0517).
2) O-Acetyl-L-serine + Hydrogen sulfide => L-Cysteine. O-Acetyl-L-serine + Hydrogen sulfide <=> L-Cysteine + Acetate (R00897, EC 2.5.1.47). Catalysed by cysteine synthase: cycK (spr2015).

Cysteine biosynthesis, methionine => cysteine (module M00609, partly present):
1) L-Methionine => S-Adenosyl-L-methionine. Orthophosphate + Diphosphate + S-Adenosyl-L-methionine <=> ATP + L-Methionine + H2O (R00177, EC 2.5.1.6). Catalysed by S-adenosylmethionine synthetase: metK (spr0671).
2) S-Adenosyl-L-methionine => S-Adenosyl-L-homocysteine. Reaction R10404. No gene is listed for this step.
3) S-Adenosyl-L-homocysteine => S-Ribosyl-L-homocysteine. S-Adenosyl-L-homocysteine + H2O <=> S-Ribosyl-L-homocysteine + Adenine (R00194, EC 3.2.2.9). Catalysed by adenosylhomocysteine nucleosidase: pfs (spr0894).
4) S-Ribosyl-L-homocysteine => L-Homocysteine. S-Ribosyl-L-homocysteine <=> (S)-4,5-Dihydroxypentane-2,3-dione + L-Homocysteine (R01291, EC 4.4.1.21). Catalysed by S-ribosylhomocysteine lyase: luxS (spr0308).
5) L-Homocysteine => L-Cystathionine. Reaction R10305. No gene is listed for this step.
6) L-Cystathionine <=> L-Cysteine. Reaction R01001. No gene is listed for this step.

Further reactions:
S-Adenosylmethioninamine => 5'-Methylthioadenosine. S-Adenosylmethioninamine + Putrescine <=> 5'-Methylthioadenosine + Spermidine (R01920, EC 2.5.1.16). Catalysed by spermidine synthase: speE (spr0819).
5'-Methylthioadenosine => 5-Methylthio-D-ribose. 5'-Methylthioadenosine + H2O <=> Adenine + 5-Methylthio-D-ribose (R01401, EC 3.2.2.9). Catalysed by adenosylhomocysteine nucleosidase: pfs.
Methanethiol => L-Methionine. O-Acetyl-L-homoserine + Methanethiol <=> L-Methionine + Acetate (R00651, EC 2.5.1.49). Catalysed by O-acetylhomoserine (thiol)-lyase: spr1095.
5'-Methylthioadenosine => 5'-S-Methyl-5'-thioinosine. 5'-Methylthioadenosine + H2O <=> 5'-S-Methyl-5'-thioinosine + Ammonia (R09660, EC 3.5.4.31). Catalysed by 5-methylthioadenosine/S-adenosylhomocysteine deaminase: trzA (spr1214).
S-Inosyl-L-homocysteine => S-Adenosyl-L-homocysteine. S-Adenosyl-L-homocysteine + H2O <=> S-Inosyl-L-homocysteine + Ammonia (R00193, EC 3.5.4.28). Catalysed by 5-methylthioadenosine/S-adenosylhomocysteine deaminase: trzA.
L-Homoserine => O-Acetyl-L-homoserine. Acetyl-CoA + L-Homoserine <=> CoA + O-Acetyl-L-homoserine (R01776, EC 2.3.1.31). Catalysed by homoserine O-succinyltransferase/O-acetyltransferase: metA.
O-Acetyl-L-homoserine => L-Homocysteine. O-Acetyl-L-homoserine + Hydrogen sulfide <=> L-Homocysteine + Acetate (R01287, EC 2.5.1.49). Catalysed by O-acetylhomoserine (thiol)-lyase: spr1095.
O-Acetyl-L-homoserine => L-Homocysteine. O-Acetyl-L-homoserine + Thiosulfate + Thioredoxin + H+ <=> L-Homocysteine + Sulfite + Thioredoxin disulfide + Acetate (R02026). Catalysed by cystathionine gamma-synthase: metB; O-acetylhomoserine (thiol)-lyase: spr1095.
O-Acetyl-L-homoserine => L-Cystathionine. O-Acetyl-L-homoserine + L-Cysteine <=> L-Cystathionine + Acetate (R03217, EC 2.5.1.48). Catalysed by cystathionine gamma-synthase: metB.
O-Succinyl-L-homoserine => 2-Oxobutanoate. O-Succinyl-L-homoserine + H2O <=> 2-Oxobutanoate + Succinate + Ammonia (R00999, EC 2.5.1.48). Catalysed by cystathionine gamma-synthase: metB.
2-Oxobutanoate <=> (S)-2-Aminobutanoate. (S)-2-Aminobutanoate + 2-Oxoglutarate <=> 2-Oxobutanoate + L-Glutamate (R10991, EC 2.6.1.42). Catalysed by branched-chain amino acid aminotransferase: ilvE (spr0758).
O-Succinyl-L-homoserine => L-Homocysteine. O-Succinyl-L-homoserine + Hydrogen sulfide <=> L-Homocysteine + Succinate (R01288, EC 2.5.1.48). Catalysed by cystathionine gamma-synthase: metB.
L-Cysteine <=> Pyruvate. L-Cysteine + H2O <=> Hydrogen sulfide + Pyruvate + Ammonia (R00782, EC 4.4.1.13). Catalysed by cysteine-S-conjugate beta-lyase: patB.
Mercaptopyruvate => 3-Mercaptolactate. 3-Mercaptolactate + NAD+ <=> Mercaptopyruvate + NADH + H+ (R03104, EC 1.1.1.27). Catalysed by L-lactate dehydrogenase: ldh (spr1100).
L-Cystine => Thiocysteine. L-Cystine + H2O <=> Pyruvate + Ammonia + Thiocysteine (R02408, EC 4.4.1.13). Catalysed by cysteine-S-conjugate beta-lyase: patB.
L-Serine => Dehydroalanine. L-Serine <=> Dehydroalanine + H2O (R00590, EC 4.3.1.17). Catalysed by L-serine dehydratase: sdaA (spr0094), sdaB (spr0095).
O-Phospho-L-serine => L-Cysteine. O-Phospho-L-serine + Hydrogen sulfide <=> L-Cysteine + Orthophosphate (R07274, EC 2.5.1.47). Catalysed by cysteine synthase: cycK.
L-Methionine S-oxide => L-Methionine. L-Methionine + Thioredoxin disulfide + H2O <=> L-Methionine S-oxide + Thioredoxin (R02025, EC 1.8.4.14). Catalysed by L-methionine (R)-S-oxide reductase: spr0768.

Compounds on the reference map, across all species:
S-Adenosyl-L-methionine; S-Adenosyl-L-homocysteine; Pyruvate; L-Alanine; L-Aspartate; Glutathione; Sulfate; L-Serine; L-Methionine; Sulfite; L-Cysteine; 2-Oxobutanoate; L-Homocysteine; 5'-Methylthioadenosine; 3-Phospho-D-glycerate; L-Homoserine; Hydrogen sulfide; Methanethiol; L-Aspartate 4-semialdehyde; L-Cystine; L-Cysteate; 3-Sulfino-L-alanine; D-Cysteine; Mercaptopyruvate; O-Acetyl-L-serine; O-Phospho-L-serine; O-Acetyl-L-homoserine; O-Succinyl-L-homoserine; S-Adenosylmethioninamine; 4-Methylthio-2-oxobutanoic acid; 1-Aminocyclopropane-1-carboxylate; L-Homocystine; Thiocysteine; Dehydroalanine; L-Cystathionine; (S)-2-Aminobutanoate; L-Methionine S-oxide; 4-Phospho-L-aspartate; 5-Methylthio-D-ribose; N-Formylmethionine; 3-Phosphonooxypyruvate; S-Inosyl-L-homocysteine; S-Ribosyl-L-homocysteine; S-Methyl-5-thio-D-ribose 1-phosphate; S-Methyl-5-thio-D-ribulose 1-phosphate; Nicotianamine; Aminoacyl-L-methionine; S-Glutathionyl-L-cysteine; 3-Sulfinylpyruvate; 3-Sulfopyruvate; 3-Mercaptolactate; S-Sulfo-L-cysteine; Ethylene; 3-(Methylthio)propanoate; Sulfur dioxide; 1-Deoxy-D-xylulose 5-phosphate; HSO3-; (S)-3-Sulfolactate; (2R)-3-Sulfolactate; 1,2-Dihydroxy-5-(methylthio)pent-1-en-3-one; 2,3-Diketo-5-methylthiopentyl-1-phosphate; 2-Hydroxy-3-keto-5-methylthiopentenyl-1-phosphate; N-Acyl-L-homoserine lactone; 5'-S-Methyl-5'-thioinosine; gamma-L-Glutamyl-L-2-aminobutyrate; Ophthalmate; S-Methyl-1-thio-D-xylulose 5-phosphate

Modules complete in this genome:
Cysteine biosynthesis, serine => cysteine (M00021)
Methionine biosynthesis, aspartate => homoserine => methionine (M00017)

Related pathways:
Glycolysis / Gluconeogenesis; Alanine, aspartate and glutamate metabolism; Glycine, serine and threonine metabolism; Valine, leucine and isoleucine biosynthesis; Taurine and hypotaurine metabolism; Glutathione metabolism; Pyruvate metabolism; Propanoate metabolism; Pantothenate and CoA biosynthesis; Terpenoid backbone biosynthesis; Sulfur metabolism
